KBase model GCF_000020725.1: Histidine metabolism
Organism: Citrifermentans bemidjiense Bem
11 reactions and 12 genes.
The model file names no subsystems; reactions are grouped by the subsystem or pathway that their identifiers have in BiGG, VMH, KEGG or MetaCyc, so a group may be only a fragment of its pathway.

reaction | equation | compartment | EC | gene rule | PMID
rxn02320_c0: 5-Amino-2-oxopentanoate:2-oxoglutarate aminotransferase | 2-Oxoglutarate + L-histidinol-phosphate <-> L-Glutamate + imidazole acetol-phosphate | cytosol | 2.6.1.9 | GBEM_RS01185 | -
rxn00789_c0: 1-(5-phospho-D-ribosyl)-ATP:diphosphate phospho-alpha-D-ribosyl-transferase | ATP + PRPP -> PPi + H+ + Phosphoribosyl-ATP | cytosol | 2.4.2.17 | (GBEM_RS18495 and GBEM_RS03595) or GBEM_RS02735 | -
rxn02834_c0: Phosphoribosyl-ATP pyrophosphohydrolase | H2O + Phosphoribosyl-ATP -> PPi + 2 H+ + Phosphoribosyl-AMP | cytosol | 3.6.1.31 | GBEM_RS03590 and GBEM_RS18460 | -
rxn02835_c0: 1-(5-phospho-D-ribosyl)-AMP 1,6-hydrolase | H2O + Phosphoribosyl-AMP <-> phosphoribosylformiminoaicar-phosphate | cytosol | 3.5.4.19 | GBEM_RS03590 and GBEM_RS18460 | -
rxn03175_c0: N-(5'-Phospho-D-ribosylformimino)-5-amino-1- (5''-phospho-D-ribosyl)-4-imidazolecarboxamide ketol-isomerase | H+ + phosphoribosylformiminoaicar-phosphate <-> phosphoribulosylformimino-AICAR-phosphate | cytosol | 5.3.1.16 | GBEM_RS18470 | -
rxn03135_c0: Imidazole-glycerol-3-phosphate synthase | L-Glutamine + phosphoribulosylformimino-AICAR-phosphate -> L-Glutamate + 2 H+ + D-erythro-imidazol-glycerol-phosphate + AICAR | cytosol | 2.4.2.-, 4.1.3.-, 4.3.2.10 | GBEM_RS18465 and GBEM_RS18475 | -
rxn02473_c0: D-erythro-1-(Imidazol-4-yl)glycerol 3-phosphate hydro-lyase | D-erythro-imidazol-glycerol-phosphate -> H2O + imidazole acetol-phosphate | cytosol | 4.2.1.19 | GBEM_RS18480 | -
rxn02853_c0: Imidazole acetaldehyde:NAD+ oxidoreductase | H2O + NAD + Imidazole acetaldehyde -> NADH + 2 H+ + 4-Imidazoleacetate | cytosol | 1.2.1.3 | GBEM_RS02070 | -
rxn02160_c0: L-Histidinol-phosphate phosphohydrolase | H2O + L-histidinol-phosphate -> Phosphate + L-Histidinol | cytosol | 3.1.3.15 | - | -
rxn02159_c0: L-Histidinol:NAD+ oxidoreductase | NAD + L-Histidinol <-> NADH + H+ + L-Histidinal | cytosol | 1.1.1.23 | GBEM_RS18485 | -
rxn00863_c0: L-Histidinal:NAD+ oxidoreductase | H2O + NAD + L-Histidinal -> NADH + 2 H+ + L-Histidine | cytosol | 1.1.1.23 | GBEM_RS18485 | -

Genes: GBEM_RS01185, GBEM_RS18495, GBEM_RS03595, GBEM_RS02735, GBEM_RS18485, GBEM_RS03590, GBEM_RS18460, GBEM_RS18470, GBEM_RS18465, GBEM_RS18475, GBEM_RS02070, GBEM_RS18480